1262952.0 (lanl/friendlyNets): Peptidoglycan biosynthesis
Organism: Ruminococcus sp. CAG:177
7 reactions and 5 genes.
The model file names no subsystems; reactions are grouped by the subsystem or pathway that their identifiers have in BiGG, VMH, KEGG or MetaCyc, so a group may be only a fragment of its pathway.

- Ala-Ala + UDP-N-acetylmuramoyl-L-alanyl-gamma-D-glutamyl-L-lysine + ATP -> ADP + Phosphate + H+ + UDPMurAc(oyl-L-Ala-D-gamma-Glu-L-Lys-D-Ala-D-Ala) in the cytosol. UDP-N-acetylmuramoyl-L-alanyl-D-glutamyl-L-lysine:alanyl-D-alanine (EC 6.3.2.10), encoded by CDB41981.1.
- Undecaprenylphosphate + UDPMurAc(oyl-L-Ala-D-gamma-Glu-L-Lys-D-Ala-D-Ala) <-> MurAc(oyl-L-Ala-D-gamma-Glu-L-Lys-D-Ala-D-Ala)-diphospho- undecaprenol + UMP in the cytosol. UDPMurAc(oyl-L-Ala-D-gamma-Glu-L-Lys-D-Ala-D-Ala):undecaprenyl-phosphate phospho-N-acetylmuramoyl-pentapeptide-transferase (EC 2.7.8.13), encoded by CDB41509.1.
- UDP-N-acetylmuramoyl-L-alanyl-D-glutamyl-6-carboxy-L-lysyl-D-alanyl- D-alanine + Undecaprenylphosphate <-> UMP + Undecaprenyl-diphospho-N-acetylmuramoyl-L-alanyl-D-glutamyl-meso-2-6-diaminopimeloyl-D-alanyl-D-alanine in the cytosol. UDP-N-acetylmuramoyl-L-alanyl-gamma-D-glutamyl-meso-2,6-diaminopimeloyl-D-alanyl-D-alanine:undecaprenyl-phosphate phospho-N-acetylmuramoyl-pentapeptide-transferase (EC 2.7.8.13), encoded by CDB41509.1.
- UDP-N-acetylglucosamine + Undecaprenyl-diphospho-N-acetylmuramoyl-L-alanyl-D-glutamyl-meso-2-6-diaminopimeloyl-D-alanyl-D-alanine <-> UDP + Undecaprenyl-diphospho-N-acetylmuramoyl--N-acetylglucosamine-L-ala-D-glu-meso-2-6-diaminopimeloyl-D-ala-D-ala in the cytosol. UDP-N-acetyl-D-glucosamine:undecaprenyl-diphospho-N-acetylmuramoyl-L-alanyl-gamma-D-glutamyl-meso-2,6-diaminopimeloyl-D-alanyl-D-alanine 4-beta-N-acetylglucosaminlytransferase (EC 2.4.1.227), encoded by CDB41507.1.
- UDP-N-acetylglucosamine + MurAc(oyl-L-Ala-D-gamma-Glu-L-Lys-D-Ala-D-Ala)-diphospho- undecaprenol <-> UDP + Undecaprenyl-diphospho-N-acetylmuramoyl-(N-acetylglucosamine)-L-alanyl-gamma-D-glutamyl-L-lysyl-D-alanyl-D-alanine in the cytosol. UDP-N-acetyl-D-glucosamine:N-acetyl-alpha-D-muramyl(oyl-L-Ala-gamma-D-Glu-L-Lys-D-Ala-D-Ala)-diphosphoundecaprenol 4-beta-N-acetylglucosaminlytransferase (EC 2.4.1.227), encoded by CDB41507.1.
- Undecaprenyl-diphospho-N-acetylmuramoyl-(N-acetylglucosamine)-L-alanyl-gamma-D-glutamyl-L-lysyl-D-alanyl-D-alanine + ATP + NH3 -> Undecaprenyl-diphospho-N-acetylmuramoyl-(N-acetylglucosamine)-L-alanyl-D-isoglutaminyl-L-lysyl-D-alanyl-D-alanine + ADP + Phosphate + H+ in the cytosol. Undecaprenyl-diphospho-N-acetylmuramoyl-(N-acetylglucosamine)-L-alanyl-gamma-D-glutamyl-L-lysyl-D-alanyl-D-alanine:ammonia ligase (ADP-forming) (EC 6.3.5.-), encoded by CDB42882.1.
- H2O + Bactoprenyl diphosphate -> Phosphate + 2 H+ + Undecaprenylphosphate in the cytosol. Undecaprenyl-diphosphate phosphohydrolase (EC 3.6.1.27), encoded by CDB42015.1.